Glycine, serine and threonine metabolism in Acinetobacter baumannii AYE
Subsystem of Acinetobacter baumannii AYE_GCF_000069245.1.seed (wupeng1998/PEAR), a genome-scale metabolic model of Acinetobacter baumannii AYE. It holds 26 reactions and 36 genes.
The model file names no subsystems; reactions are grouped by the subsystem or pathway that their identifiers have in BiGG, VMH, KEGG or MetaCyc, so a group may be only a fragment of its pathway.

- ATP + L-Aspartate <=> ADP + 4-Phospho-L-aspartate in the cytosol. ATP:L-aspartate 4-phosphotransferase (EC 2.7.2.4), encoded by WP_001185176.1.
- NADPH + H+ + 4-Phospho-L-aspartate => NADP + Phosphate + L-Aspartate4-semialdehyde in the cytosol. L-Aspartate-4-semialdehyde:NADP+ oxidoreductase (phosphorylating) (EC 1.2.1.11), encoded by asd.
- NAD + L-Homoserine <=> NADH + H+ + L-Aspartate4-semialdehyde in the cytosol. L-Homoserine:NAD+ oxidoreductase (EC 1.1.1.3), encoded by FQU82_RS01695 or WP_000822381.1.
- NADP + L-Homoserine <=> NADPH + H+ + L-Aspartate4-semialdehyde in the cytosol. L-Homoserine:NADP+ oxidoreductase (EC 1.1.1.3), encoded by FQU82_RS01695 or WP_000822381.1.
- ATP + Glycerate => ADP + H+ + 3-Phosphoglycerate in the cytosol. ATP:(R)-glycerate 3-phosphotransferase (EC 2.7.1.31), encoded by WP_000869511.1.
- NAD + 3-Phosphoglycerate <=> NADH + H+ + 3-Phosphonooxypyruvate in the cytosol. 3-Phospho-D-glycerate:NAD+ 2-oxidoreductase (EC 1.1.1.95), encoded by serA.
- 2-Oxoglutarate + phosphoserine <=> L-Glutamate + 3-Phosphonooxypyruvate in the cytosol. 3-Phosphoserine:2-oxoglutarate aminotransferase (EC 2.6.1.52), encoded by serC.
- H2O + O2 + Glycine => NH3 + H2O2 + Glyoxalate in the cytosol. glycine:oxygen oxidoreductase (deaminating) (EC 1.4.3.19, 1.4.3.2, 1.4.3.3), encoded by WP_001258339.1 or WP_000546696.1.
- H2O + O2 + Aminoacetone => NH3 + H2O2 + 2-Oxopropanal in the cytosol. Aminoacetone:oxygen oxidoreductase(deaminating)(flavin-containing) (EC 1.4.3.21, 1.4.3.4), encoded by FQU82_RS18140 or FQU82_RS12815 or WP_001990995.1.
- NADP + Glycerate <=> NADPH + H+ + Hydroxypyruvate in the cytosol. D-Glycerate:NADP+ 2-oxidoreductase (EC 1.1.1.79, 1.1.1.81), encoded by WP_000758312.1.
- NAD + Glycerate <=> NADH + H+ + Hydroxypyruvate in the cytosol. D-Glycerate:NAD+ 2-oxidoreductase (EC 1.1.1.26, 1.1.1.29, 1.1.1.81), encoded by WP_000758312.1.
- ATP + L-Homoserine => ADP + H+ + O-Phospho-L-homoserine in the cytosol. ATP:L-homoserine O-phosphotransferase (EC 2.7.1.39), encoded by WP_000118180.1 or thrH.
- H2O + O-Phospho-L-homoserine => Phosphate + L-Threonine in the cytosol. O-phospho-L-homoserine phosphate-lyase (adding water;L-threonine-forming) (EC 4.2.3.1, 4.2.99.2), encoded by WP_000063593.1.
- L-Threonine => NH3 + 2-Oxobutyrate in the cytosol. L-threonine ammonia-lyase (2-oxobutanoate-forming) (EC 4.3.1.19), encoded by FQU82_RS15920 or ilvA.
- H2O + phosphoserine => Phosphate + L-Serine in the cytosol. O-phospho-L-serine phosphohydrolase (EC 3.1.3.3), encoded by serB or WP_000271367.1 or thrH or FQU82_RS02530 or WP_001046666.1.
- L-Serine => NH3 + Pyruvate in the cytosol. L-serine ammonia-lyase (EC 4.2.1.13, 4.3.1.17, 4.3.1.19), encoded by (WP_000470954.1 and WP_000470954.1) or FQU82_RS15920 or ilvA.
- H2O + Glycine + 5-10-Methylenetetrahydrofolate <=> L-Serine + Tetrahydrofolate in the cytosol. 5,10-Methylenetetrahydrofolate:glycine hydroxymethyltransferase (EC 2.1.2.1), encoded by glyA.
- L-Serine + Indoleglycerol phosphate => H2O + L-Tryptophan + Glyceraldehyde3-phosphate in the cytosol. L-serine hydro-lyase [adding 1-C-(indol-3-yl)glycerol 3-phosphate; L-tryptophan and glyceraldehyde-3-phosphate-forming] (EC 4.2.1.20), encoded by WP_000372732.1 and trpA.
- Tetrahydrofolate + S-Aminomethyldihydrolipoylprotein => NH3 + 5-10-Methylenetetrahydrofolate + Dihydrolipolprotein in the cytosol. S-aminomethyldihydrolipoylprotein:(6S)-tetrahydrofolate aminomethyltransferase (ammonia-forming) (EC 2.1.2.10), encoded by gcvH.
- NAD + Dihydrolipolprotein <=> NADH + H+ + Lipoylprotein in the cytosol. dihydrolipoylprotein:NAD+ oxidoreductase (EC 1.8.1.4), encoded by WP_000459896.1.
- Glycine + H+ + Lipoylprotein => CO2 + S-Aminomethyldihydrolipoylprotein in the cytosol. glycine:lipoylprotein oxidoreductase (decarboxylating and acceptor-aminomethylating) (EC 1.4.4.2), encoded by WP_001114181.1.
- D-Serine => NH3 + Pyruvate in the cytosol. D-serine ammonia-lyase (EC 4.3.1.18), encoded by WP_000859908.1.
- NAD + Choline <=> NADH + H+ + Betaine aldehyde in the cytosol. choline dehydrogenase (EC 1.1.1.1), encoded by betA or WP_001118404.1 or WP_000017859.1 or WP_000069845.1 or mdh.
- H2O + NAD + Betaine aldehyde => NADH + 2 H+ + BET in the cytosol. p-cumic alcohol:NAD+ oxidoreductase (EC 1.2.1.8), encoded by WP_001286307.1.
- H2O + NADP + Betaine aldehyde => NADPH + 2 H+ + BET in the cytosol. p-Cumic alcohol:NADP+ oxidoreductase (EC 1.2.1.8), encoded by WP_001286307.1.
- H2O + (2R)-2-azaniumyl-4-{[(2R)-2-azaniumyl-2-carboxylatoethyl]sulfanyl}butanoate => NH3 + L-Cysteine + 2-Oxobutyrate in the cytosol. CYSTAGLY-RXN, no gene assigned.